# Terpenoid backbone biosynthesis - Enterobacter hormaechei subsp. hoffmannii ECNIH3
KEGG pathway ecla00900
Organism: Enterobacter hormaechei subsp. hoffmannii ECNIH3 (Prokaryotes > Bacteria > Enterobacteria > Enterobacter)
Projected from a reference pathway through KEGG orthologs, so not all of it need apply to this organism.
Class: Metabolism > Metabolism of terpenoids and polyketides

Terpenoids, also known as isoprenoids, are a large class of natural products consisting of isoprene (C5) units. There are two biosynthetic pathways, the mevalonate pathway and the non-mevalonate pathway or the MEP/DOXP pathway, for the terpenoid building blocks: isopentenyl diphosphate (IPP) and dimethylallyl diphosphate (DMAPP). The action of prenyltransferases then generates higher-order building blocks: geranyl diphosphate (GPP), farsenyl diphosphate (FPP), and geranylgeranyl diphosphate (GGPP), which are the precursors of monoterpenoids (C10), sesquiterpenoids (C15), and diterpenoids (C20), respectively. Condensation of these building blocks gives rise to the precursors of sterols (C30) and carotenoids (C40). The MEP/DOXP pathway is absent in higher animals and fungi, but in green plants the MEP/DOXP and mevalonate pathways co-exist in separate cellular compartments. The MEP/DOXP pathway, operating in the plastids, is responsible for the formation of essential oil monoterpenes and linalyl acetate, some sesquiterpenes, diterpenes, and carotenoids and phytol. The mevalonate pathway, operating in the cytosol, gives rise to triterpenes, sterols, and most sesquiterpenes.

## C5 isoprenoid biosynthesis, non-mevalonate pathway (module M00096, complete in this genome)
Step 1: D-Glyceraldehyde 3-phosphate + Pyruvate <=> 1-Deoxy-D-xylulose 5-phosphate. Pyruvate + D-Glyceraldehyde 3-phosphate <=> 1-Deoxy-D-xylulose 5-phosphate + CO2 (R05636, EC 2.2.1.7). Catalysed by 1-deoxy-D-xylulose-5-phosphate synthase: ECNIH3_04890.
Step 2: 1-Deoxy-D-xylulose 5-phosphate => 2-C-Methyl-D-erythritol 4-phosphate. 2-C-Methyl-D-erythritol 4-phosphate + NADP+ <=> 1-Deoxy-D-xylulose 5-phosphate + NADPH + H+ (R05688, EC 1.1.1.267). Catalysed by 1-deoxy-D-xylulose-5-phosphate reductoisomerase: ECNIH3_04070.
Step 3: 2-C-Methyl-D-erythritol 4-phosphate => 4-(Cytidine 5'-diphospho)-2-C-methyl-D-erythritol. 2-C-Methyl-D-erythritol 4-phosphate + CTP <=> 4-(Cytidine 5'-diphospho)-2-C-methyl-D-erythritol + Diphosphate (R05633, EC 2.7.7.60). Catalysed by 2-C-methyl-D-erythritol 4-phosphate cytidylyltransferase: ECNIH3_17015.
Step 4: 4-(Cytidine 5'-diphospho)-2-C-methyl-D-erythritol => 2-Phospho-4-(cytidine 5'-diphospho)-2-C-methyl-D-erythritol. 4-(Cytidine 5'-diphospho)-2-C-methyl-D-erythritol + ATP <=> 2-Phospho-4-(cytidine 5'-diphospho)-2-C-methyl-D-erythritol + ADP (R05634, EC 2.7.1.148). Catalysed by 4-diphosphocytidyl-2-C-methyl-D-erythritol kinase: ECNIH3_12155.
Step 5: 2-Phospho-4-(cytidine 5'-diphospho)-2-C-methyl-D-erythritol => 2-C-Methyl-D-erythritol 2,4-cyclodiphosphate. 2-Phospho-4-(cytidine 5'-diphospho)-2-C-methyl-D-erythritol <=> 2-C-Methyl-D-erythritol 2,4-cyclodiphosphate + CMP (R05637, EC 4.6.1.12). Catalysed by 2-C-methyl-D-erythritol 2,4-cyclodiphosphate synthase: ispF (ECNIH3_17010).
Step 6: 2-C-Methyl-D-erythritol 2,4-cyclodiphosphate => 1-Hydroxy-2-methyl-2-butenyl 4-diphosphate. 2-C-Methyl-D-erythritol 2,4-cyclodiphosphate + 2 Reduced ferredoxin <=> 1-Hydroxy-2-methyl-2-butenyl 4-diphosphate + H2O + 2 Oxidized ferredoxin (R08689, EC 1.17.7.1). Catalysed by (E)-4-hydroxy-3-methylbut-2-enyl-diphosphate synthase: ECNIH3_15840. Alternatively: 1-Hydroxy-2-methyl-2-butenyl 4-diphosphate + H2O + Oxidized flavodoxin <=> 2-C-Methyl-D-erythritol 2,4-cyclodiphosphate + Reduced flavodoxin (R10859, EC 1.17.7.3). Catalysed by (E)-4-hydroxy-3-methylbut-2-enyl-diphosphate synthase: ECNIH3_15840.
Step 7: 1-Hydroxy-2-methyl-2-butenyl 4-diphosphate => Isopentenyl diphosphate. 1-Hydroxy-2-methyl-2-butenyl 4-diphosphate + 2 Reduced ferredoxin + 2 H+ <=> Isopentenyl diphosphate + 2 Oxidized ferredoxin + H2O (R05884, EC 1.17.7.4). Catalysed by 4-hydroxy-3-methylbut-2-en-1-yl diphosphate reductase: ispH (ECNIH3_03425).
Step 8: Isopentenyl diphosphate <=> Dimethylallyl diphosphate (R01123, EC 5.3.3.2). Catalysed by isopentenyl-diphosphate Delta-isomerase: ECNIH3_17720.

## C10-C20 isoprenoid biosynthesis, bacteria (module M00364, complete in this genome)
Step 1: Dimethylallyl diphosphate + Isopentenyl diphosphate => Geranyl diphosphate. Dimethylallyl diphosphate + Isopentenyl diphosphate <=> Diphosphate + Geranyl diphosphate (R01658, EC 2.5.1.1). Catalysed by farnesyl diphosphate synthase: ECNIH3_04895.
Step 2: Geranyl diphosphate + Isopentenyl diphosphate => trans,trans-Farnesyl diphosphate. Geranyl diphosphate + Isopentenyl diphosphate <=> Diphosphate + trans,trans-Farnesyl diphosphate (R02003, EC 2.5.1.10). Catalysed by farnesyl diphosphate synthase: ECNIH3_04895.
Step 3: trans,trans-Farnesyl diphosphate + Isopentenyl diphosphate => Geranylgeranyl diphosphate. Reaction R02061. No gene is listed for this step.

## Further reactions
  Acetyl-CoA <=> Acetoacetyl-CoA. 2 Acetyl-CoA <=> CoA + Acetoacetyl-CoA (R00238, EC 2.3.1.9). Catalysed by acetyl-CoA C-acetyltransferase: ECNIH3_17470.
  trans-Anhydromevalonate 5-phosphate => Isopentenyl phosphate. trans-Anhydromevalonate 5-phosphate <=> Isopentenyl phosphate + CO2 (R12895, EC 4.1.1.126). Catalysed by flavin prenyltransferase: ECNIH3_15190, ECNIH3_16960.
  1-Hydroxy-2-methyl-2-butenyl 4-diphosphate => Dimethylallyl diphosphate. Dimethylallyl diphosphate + 2 Oxidized ferredoxin + H2O <=> 1-Hydroxy-2-methyl-2-butenyl 4-diphosphate + 2 Reduced ferredoxin + 2 H+ (R08210, EC 1.17.7.4). Catalysed by 4-hydroxy-3-methylbut-2-en-1-yl diphosphate reductase: ispH.
  trans,trans-Farnesyl diphosphate => di-trans,poly-cis-Undecaprenyl diphosphate. trans,trans-Farnesyl diphosphate + 8 Isopentenyl diphosphate <=> di-trans,poly-cis-Undecaprenyl diphosphate + 8 Diphosphate (R06447, EC 2.5.1.31). Catalysed by undecaprenyl diphosphate synthase: ECNIH3_04075.
  trans,trans-Farnesyl diphosphate => all-trans-Octaprenyl diphosphate. trans,trans-Farnesyl diphosphate + 5 Isopentenyl diphosphate <=> all-trans-Octaprenyl diphosphate + 5 Diphosphate (R09248, EC 2.5.1.90). Catalysed by octaprenyl-diphosphate synthase: ECNIH3_19445.

## Compounds on the reference map, across all species
Pyruvate; Acetyl-CoA; D-Glyceraldehyde 3-phosphate; Isopentenyl diphosphate; Dimethylallyl diphosphate; Acetoacetyl-CoA; Geranyl diphosphate; Geranylgeranyl diphosphate; (S)-3-Hydroxy-3-methylglutaryl-CoA; (R)-Mevalonate; trans,trans-Farnesyl diphosphate; (R)-5-Phosphomevalonate; (2E,6E)-Farnesol; (R)-5-Diphosphomevalonate; all-trans-Hexaprenyl diphosphate; cis-1,4-Polyisoprene; 2-trans,6-trans-Farnesal; all-trans-Nonaprenyl diphosphate; all-trans-Octaprenyl diphosphate; all-trans-Heptaprenyl diphosphate; Protein C-terminal S-farnesyl-L-cysteine; di-trans,poly-cis-Undecaprenyl diphosphate; Protein C-terminal S-farnesyl-L-cysteine methyl ester; Phytyl diphosphate; ditrans,polycis-Polyprenyl diphosphate; Polyprenol; 2-C-Methyl-D-erythritol 4-phosphate; 4-(Cytidine 5'-diphospho)-2-C-methyl-D-erythritol; 2-Phospho-4-(cytidine 5'-diphospho)-2-C-methyl-D-erythritol; 1-Deoxy-D-xylulose 5-phosphate; 2-C-Methyl-D-erythritol 2,4-cyclodiphosphate; 1-Hydroxy-2-methyl-2-butenyl 4-diphosphate; Isoprene; 2-cis,6-trans-Farnesyl diphosphate; all-trans-Decaprenyl diphosphate; trans,octacis-Decaprenyl diphosphate; Farnesylcysteine; 2-cis,6-cis-Farnesyl diphosphate; tritrans,heptacis-Undecaprenyl diphosphate; trans,polycis-Polyprenyl diphosphate; S-Farnesyl protein; trans,trans-Farnesyl phosphate; Isopentenyl phosphate; (R)-Mevalonate 3-phosphate; (R)-Mevalonate 3,5-bisphosphate; trans-Anhydromevalonate 5-phosphate

## Modules complete in this genome
  C10-C20 isoprenoid biosynthesis, bacteria (M00364)
  C5 isoprenoid biosynthesis, non-mevalonate pathway (M00096)

## Related pathways
  Glycolysis / Gluconeogenesis; Ubiquinone and other terpenoid-quinone biosynthesis; Cysteine and methionine metabolism
